GCA_051201525.1 (dienerlab/2026_strain_course): stearate biosynthesis IV
Organism: an organism or community that the file does not name
95 reactions and 5 genes.

1. Butanoate:CoA ligase (AMP-forming), EC 6.2.1.2, 6.2.1.3
   ATP + CoA + Butyrate -> PPi + H+ + AMP + Butyryl-CoA  (cytosol)
   Genes: CP170812_1_879
   KEGG R01176; MetaNetX MNXR106852

2. Palmitate:CoA ligase (AMP-forming), EC 6.2.1.2, 6.2.1.3
   ATP + CoA + Palmitate -> PPi + H+ + AMP + Palmitoyl-CoA  (cytosol)
   Genes: CP170812_1_879
   KEGG R01280; MetaNetX MNXR99153

3. FACOAL140(ISO), EC 6.2.1.2, 6.2.1.3
   ATP + CoA + fa1 -> PPi + AMP + fa1coa  (cytosol)
   Genes: CP170812_1_879

4. FACOAL150(anteiso), EC 6.2.1.2, 6.2.1.3
   ATP + CoA + fa4 -> PPi + AMP + fa4coa  (cytosol)
   Genes: CP170812_1_879

5. FACOAL150(ISO), EC 6.2.1.2, 6.2.1.3
   ATP + CoA + fa3 -> PPi + AMP + fa3coa  (cytosol)
   Genes: CP170812_1_879

6. FACOAL160(ISO), EC 6.2.1.2, 6.2.1.3
   ATP + CoA + fa6 -> PPi + AMP + fa6coa  (cytosol)
   Genes: CP170812_1_879

7. FACOAL170(anteiso), EC 6.2.1.2, 6.2.1.3
   ATP + CoA + fa12 -> PPi + AMP + fa12coa  (cytosol)
   Genes: CP170812_1_879

8. FACOAL170(ISO), EC 6.2.1.2, 6.2.1.3
   ATP + CoA + fa11 -> PPi + AMP + fa11coa  (cytosol)
   Genes: CP170812_1_879

9. (3R)-3-Hydroxybutanoyl-[acyl-carrier-protein] hydro-lyase, EC 4.2.1.59
   (R)-3-Hydroxybutanoyl-[acyl-carrier protein] -> H2O + But-2-enoyl-[acyl-carrier protein]  (cytosol)
   KEGG R04428; MetaNetX MNXR94886

10. 3-hydroxyacyl-[acyl-carrier-protein] dehydratase (n-C4:0), EC 4.2.1.59
   (R)-3-Hydroxyacyl-[acyl-carrier protein] <-> H2O + But-2-enoyl-[acyl-carrier protein]  (cytosol)

11. (3R)-3-Hydroxybutanoyl-[acyl-carrier-protein] hydro-lyase, EC 4.2.1.59
   D-3-Hydroxyhexanoyl-[acp] <-> H2O + (2E)-Hexenoyl-[acp]  (cytosol)
   KEGG R04954; MetaNetX MNXR94887

12. (3R)-3-Hydroxypalmitoyl-[acyl-carrier-protein] hydro-lyase, EC 4.2.1.59
   R-3-hydroxypalmitoyl-acyl-carrierprotein- <-> H2O + (2E)-Hexadecenoyl-[acp]  (cytosol)
   KEGG R04544; MetaNetX MNXR94881

13. (3R)-3-Hydroxybutanoyl-[acyl-carrier-protein] hydro-lyase, EC 4.2.1.59
   (R)-3-Hydroxyoctanoyl-[acyl-carrier protein] -> H2O + (2E)-Octenoyl-[acp]  (cytosol)
   KEGG R04537; MetaNetX MNXR94888

14. (3R)-3-Hydroxypalmitoyl-[acyl-carrier-protein] hydro-lyase, EC 4.2.1.59
   HMA <-> H2O + (2E)-Tetradecenoyl-[acp]  (cytosol)
   KEGG R04568; MetaNetX MNXR94879

15. (3R)-3-Hydroxypalmitoyl-[acyl-carrier-protein]:NADP+ oxidoreductase, EC 1.1.1.100
   NADP + R-3-hydroxypalmitoyl-acyl-carrierprotein- <-> H+ + NADPH + 3-oxohexadecanoyl-acp  (cytosol)
   KEGG R04543; MetaNetX MNXR94946

16. (3R)-3-Hydroxyhexanoyl-[acyl-carrier-protein]:NADP+ oxidoreductase, EC 1.1.1.100
   NADP + D-3-Hydroxyhexanoyl-[acp] <-> H+ + NADPH + 3-Oxohexanoyl-[acp]  (cytosol)
   KEGG R04953; MetaNetX MNXR94952

17. (3R)-3-Hydroxybutanoyl-[acyl-carrier protein]:NADP+ oxidoreductase, EC 1.1.1.100
   NADP + (R)-3-Hydroxybutanoyl-[acyl-carrier protein] <-> H+ + NADPH + Acetoacetyl-ACP  (cytosol)
   KEGG R04533; MetaNetX MNXR94951

18. (3R)-3-Hydroxydodecanoyl-[acyl-carrier-protein]:NADP+ oxidoreductase, EC 1.1.1.100
   NADP + D-3-Hydroxydodecanoyl-[acp] <-> H+ + NADPH + 3-oxododecanoyl-acp  (cytosol)
   KEGG R04964; MetaNetX MNXR94942

19. (3R)-3-Hydroxyoctanoyl-[acyl-carrier-protein]:NADP+ oxidoreductase, EC 1.1.1.100
   NADP + (R)-3-Hydroxyoctanoyl-[acyl-carrier protein] <-> H+ + NADPH + 3-oxooctanoyl-acp  (cytosol)
   KEGG R04536; MetaNetX MNXR94953

20. (3R)-3-Hydroxytetradecanoyl-[acyl-carrier-protein]:NADP+ oxidoreductase, EC 1.1.1.100
   NADP + HMA <-> H+ + NADPH + 3-oxotetradecanoyl-acp  (cytosol)
   KEGG R04566; MetaNetX MNXR94944

21. Octanoyl-[acyl-carrier protein]:malonyl-[acyl-carrier-protein] C-acyltransferase (decarboxylating), EC 2.3.1.179, 2.3.1.41
   H+ + Octanoyl-ACP + Malonyl-acyl-carrierprotein- -> CO2 + 3-oxodecanoyl-acp + ACP  (cytosol)
   Genes: CP170812_1_1157 or CP170812_1_1162
   KEGG R04960; MetaNetX MNXR109251

22. (3R)-3-Hydroxydecanoyl-[acyl-carrier-protein]:NADP+ oxidoreductase, EC 1.1.1.100
   H+ + NADPH + 3-oxodecanoyl-acp -> NADP + (R)-3-Hydroxydecanoyl-[acyl-carrier protein]  (cytosol)
   KEGG R04534; MetaNetX MNXR94941

23. (3R)-3-Hydroxybutanoyl-[acyl-carrier-protein] hydro-lyase, EC 4.2.1.59
   (R)-3-Hydroxydecanoyl-[acyl-carrier protein] <-> H2O + (2E)-Decenoyl-[acp]  (cytosol)
   KEGG R04535; MetaNetX MNXR94876

24. Tetradecanoyl-[acyl-carrier protein]:malonyl-[acyl-carrier-protein] C-acyltransferase (decarboxylating), EC 2.3.1.179, 2.3.1.41
   H+ + Myristoyl-ACP + Malonyl-acyl-carrierprotein- -> CO2 + 3-oxohexadecanoyl-acp + ACP  (cytosol)
   Genes: CP170812_1_1157 or CP170812_1_1162
   KEGG R04968; MetaNetX MNXR109257

25. dodecanoyl-[acyl-carrier-protein]:malonyl-[acyl-carrier-protein] C-acyltransferase (decarboxylating), EC 2.3.1.179, 2.3.1.41
   H+ + Dodecanoyl-ACP + Malonyl-acyl-carrierprotein- -> CO2 + 3-oxotetradecanoyl-acp + ACP  (cytosol)
   Genes: CP170812_1_1157 or CP170812_1_1162
   KEGG R04726; MetaNetX MNXR109082

26. butyryl-[acyl-carrier protein]:malonyl-[acyl-carrier-protein] C-acyltransferase (decarboxylating), EC 2.3.1.179, 2.3.1.41
   H+ + Butyryl-ACP + Malonyl-acyl-carrierprotein- -> CO2 + 3-Oxohexanoyl-[acp] + ACP  (cytosol)
   Genes: CP170812_1_1157 or CP170812_1_1162
   KEGG R04952; MetaNetX MNXR109245

27. Acyl-[acyl-carrier-protein]:malonyl-[acyl-carrier-protein] C-acyltransferase (decarboxylating), EC 2.3.1.179, 2.3.1.41
   H+ + Malonyl-acyl-carrierprotein- + Acetyl-ACP -> CO2 + Acetoacetyl-ACP + ACP  (cytosol)
   Genes: CP170812_1_1157 or CP170812_1_1162
   KEGG R04355; MetaNetX MNXR100912

28. Decanoyl-[acyl-carrier protein]:malonyl-[acyl-carrier-protein] C-acyltransferase (decarboxylating), EC 2.3.1.179, 2.3.1.41
   H+ + Decanoyl-ACP + Malonyl-acyl-carrierprotein- -> CO2 + 3-oxododecanoyl-acp + ACP  (cytosol)
   Genes: CP170812_1_1157 or CP170812_1_1162
   KEGG R04963; MetaNetX MNXR109254

29. hexanoyl-[acyl-carrier protein]:malonyl-[acyl-carrier-protein] C-acyltransferase (decarboxylating), EC 2.3.1.179, 2.3.1.41
   H+ + Hexanoyl-ACP + Malonyl-acyl-carrierprotein- -> CO2 + 3-oxooctanoyl-acp + ACP  (cytosol)
   Genes: CP170812_1_1157 or CP170812_1_1162
   KEGG R04957; MetaNetX MNXR109248

30. 4-methyl-3-oxo-hexanoyl-ACP:NADP+ oxidoreductase, EC 1.1.1.100
   H+ + NADPH + 4-methyl-3-oxo-hexanoyl-ACP <-> NADP + 4-methyl-3-hydroxy-hexanoyl-ACP  (cytosol)

31. 6-methyl-3-oxo-octanoyl-ACP:NADP+ oxidoreductase, EC 1.1.1.100
   H+ + NADPH + 6-methyl-3-oxo-octanoyl-ACP <-> NADP + 6-methyl-3-hydroxy-octanoyl-ACP  (cytosol)

32. 8-methyl-3-oxo-decanoyl-ACP:NADP+ oxidoreductase, EC 1.1.1.100
   H+ + NADPH + 8-methyl-3-oxo-decanoyl-ACP <-> NADP + 8-methyl-3-hydroxy-decanoyl-ACP  (cytosol)

33. 10-methyl-3-oxo-dodecanoyl-ACP:NADP+ oxidoreductase, EC 1.1.1.100
   H+ + NADPH + 10-methyl-3-oxo-dodecanoyl-ACP <-> NADP + 10-methyl-3-hydroxy-dodecanoyl-ACP  (cytosol)

34. 12-methyl-3-oxo-tetra-decanoyl-ACP:NADP+ oxidoreductase, EC 1.1.1.100
   H+ + NADPH + 12-methyl-3-oxo-tetra-decanoyl-ACP <-> NADP + 12-methyl-3-hydroxy-tetra-decanoyl-ACP  (cytosol)

35. 14-methyl-3-oxo-hexa-decanoyl-ACP:NADP+ oxidoreductase, EC 1.1.1.100
   H+ + NADPH + 14-methyl-3-oxo-hexa-decanoyl-ACP <-> NADP + 14-methyl-3-hydroxy-hexa-decanoyl-ACP  (cytosol)

36. 5-methyl-3-oxo-hexanoyl-ACP:NADP+ oxidoreductase, EC 1.1.1.100
   H+ + NADPH + 5-methyl-3-oxo-hexanoyl-ACP <-> NADP + 5-methyl-3-hydroxy-hexanoyl-ACP  (cytosol)

37. 7-methyl-3-oxo-octanoyl-ACP:NADP+ oxidoreductase, EC 1.1.1.100
   H+ + NADPH + 7-methyl-3-oxo-octanoyl-ACP <-> NADP + 7-methyl-3-hydroxy-octanoyl-ACP  (cytosol)

38. 9-methyl-3-oxo-decanoyl-ACP:NADP+ oxidoreductase, EC 1.1.1.100
   H+ + NADPH + 9-methyl-3-oxo-decanoyl-ACP <-> NADP + 9-methyl-3-hydroxy-decanoyl-ACP  (cytosol)

39. 11-methyl-3-oxo-dodecanoyl-ACP:NADP+ oxidoreductase, EC 1.1.1.100
   H+ + NADPH + 11-methyl-3-oxo-dodecanoyl-ACP <-> NADP + 11-methyl-3-hydroxy-dodecanoyl-ACP  (cytosol)

40. 13-methyl-3-oxo-tetra-decanoyl-ACP:NADP+ oxidoreductase, EC 1.1.1.100
   H+ + NADPH + 13-methyl-3-oxo-tetra-decanoyl-ACP <-> NADP + 13-methyl-3-hydroxy-tetra-decanoyl-ACP  (cytosol)

41. 15-methyl-3-oxo-hexa-decanoyl-ACP:NADP+ oxidoreductase, EC 1.1.1.100
   H+ + NADPH + 15-methyl-3-oxo-hexa-decanoyl-ACP <-> NADP + 15-methyl-3-hydroxy-hexa-decanoyl-ACP  (cytosol)

42. 4-methyl-3-oxo-pentanoyl-ACP:NADP+ oxidoreductase, EC 1.1.1.100
   H+ + NADPH + 4-methyl-3-oxo-pentanoyl-ACP <-> NADP + 4-methyl-3-hydroxy-pentanoyl-ACP  (cytosol)

43. 6-methyl-3-oxo-heptanoyl-ACP:NADP+ oxidoreductase, EC 1.1.1.100
   H+ + NADPH + 6-methyl-3-oxo-heptanoyl-ACP <-> NADP + 6-methyl-3-hydroxy-heptanoyl-ACP  (cytosol)

44. 8-methyl-3-oxo-nonanoyl-ACP:NADP+ oxidoreductase, EC 1.1.1.100
   H+ + NADPH + 8-methyl-3-oxo-nonanoyl-ACP <-> NADP + 8-methyl-3-hydroxy-nonanoyl-ACP  (cytosol)

45. 10-methyl-3-oxo-undecanoyl-ACP:NADP+ oxidoreductase, EC 1.1.1.100
   H+ + NADPH + 10-methyl-3-oxo-undecanoyl-ACP <-> NADP + 10-methyl-3-hydroxy-undecanoyl-ACP  (cytosol)

46. 12-methyl-3-oxo-tridecanoyl-ACP:NADP+ oxidoreductase, EC 1.1.1.100
   H+ + NADPH + 12-methyl-3-oxo-tridecanoyl-ACP <-> NADP + 12-methyl-3-hydroxy-tridecanoyl-ACP  (cytosol)

47. 14-methyl-3-oxo-pentadecanoyl-ACP:NADP+ oxidoreductase, EC 1.1.1.100
   H+ + NADPH + 14-methyl-3-oxo-pentadecanoyl-ACP <-> NADP + 14-methyl-3-hydroxy-pentadecanoyl-ACP  (cytosol)

48. 3-Hydroxyoctodecanoyl-ACP:NADP+ oxidoreductase, EC 1.1.1.100
   H+ + NADPH + 3-Oxooctodecanoyl-ACP <-> NADP + 3-Hydroxyoctodecanoyl-ACP  (cytosol)

49. acyl-coenzyme A ligase, EC 6.2.1.2, 6.2.1.3
   ATP + CoA + Myristic acid -> PPi + H+ + AMP + Myristoyl-CoA  (cytosol)
   Genes: CP170812_1_879

50. Dodecanoyl-[acyl-carrier-protein] hydrolase, EC 3.1.2.21
   H2O + Dodecanoyl-ACP -> H+ + ACP + ddca  (cytosol)
   Genes: CP170812_1_1503 or CP170812_1_802
   KEGG R04014; MetaNetX MNXR108591

51. acyl-coenzyme A ligase, EC 6.2.1.2, 6.2.1.3
   ATP + CoA + ddca -> PPi + H+ + AMP + Lauroyl-CoA  (cytosol)
   Genes: CP170812_1_879
   MetaNetX MNXR120051

52. (3R)-3-Hydroxypalmitoyl-[acyl-carrier protein] hydro-lyase, EC 4.2.1.59
   R-3-hydroxypalmitoyl-acyl-carrierprotein- <-> H2O + 2-Hexadecenoyl-[acyl-carrier protein]  (cytosol)

53. 3-oxoacyl-[acyl-carrier-protein] synthase (n-C12:1), EC 2.3.1.179, 2.3.1.41
   H+ + Malonyl-acyl-carrierprotein- + cis-dec-3-enoyl-[acyl-carrier protein] -> CO2 + ACP + 3-oxo-cis-dodec-5-enoyl-[acyl-carrier protein]  (cytosol)
   Genes: CP170812_1_1162

54. 3-oxoacyl-[acyl-carrier-protein] reductase (n-C12:1), EC 1.1.1.100
   H+ + NADPH + 3-oxo-cis-dodec-5-enoyl-[acyl-carrier protein] <-> NADP + (R)-3-hydroxy-cis-dodec-5-enoyl-[acyl-carrier protein]  (cytosol)

55. 3-hydroxyacyl-[acyl-carrier-protein] dehydratase (n-C12:1), EC 4.2.1.59
   (R)-3-hydroxy-cis-dodec-5-enoyl-[acyl-carrier protein] -> H2O + trans-3-cis-5-dodecenoyl-[acyl-carrier protein]  (cytosol)

56. 3-oxoacyl-[acyl-carrier-protein] synthase (n-C14:1), EC 2.3.1.179, 2.3.1.41
   H+ + Malonyl-acyl-carrierprotein- + cis-dodec-5-enoyl-[acyl-carrier protein] -> CO2 + ACP + 3-oxo-cis-myristol-7-eoyl-[acyl-carrier protein]  (cytosol)
   Genes: CP170812_1_1162

57. 3-oxoacyl-[acyl-carrier-protein] reductase (n-C14:1), EC 1.1.1.100
   H+ + NADPH + 3-oxo-cis-myristol-7-eoyl-[acyl-carrier protein] <-> NADP + (R)-3-hydroxy-cis-myristol-7-eoyl-[acyl-carrier protein]  (cytosol)

58. 3-hydroxyacyl-[acyl-carrier-protein] dehydratase (n-C14:1), EC 4.2.1.59
   (R)-3-hydroxy-cis-myristol-7-eoyl-[acyl-carrier protein] -> H2O + trans-3-cis-7-myristoleoyl-[acyl-carrier protein]  (cytosol)

59. 3-oxoacyl-[acyl-carrier-protein] synthase (n-C16:1), EC 2.3.1.179, 2.3.1.41
   H+ + Malonyl-acyl-carrierprotein- + Tetradecenoyl-ACP -> CO2 + ACP + 3-oxo-cis-palm-9-eoyl-[acyl-carrier protein]  (cytosol)
   Genes: CP170812_1_1162

60. 3-oxoacyl-[acyl-carrier-protein] reductase (n-C16:1), EC 1.1.1.100
   H+ + NADPH + 3-oxo-cis-palm-9-eoyl-[acyl-carrier protein] <-> NADP + (R)-3-hydroxy-cis-palm-9-eoyl-[acyl-carrier protein]  (cytosol)

61. 3-hydroxyacyl-[acyl-carrier-protein] dehydratase (n-C16:1), EC 4.2.1.59
   (R)-3-hydroxy-cis-palm-9-eoyl-[acyl-carrier protein] -> H2O + trans-3-cis-9-palmitoleoyl-[acyl-carrier protein]  (cytosol)

62. 3-oxoacyl-[acyl-carrier-protein] synthase (n-C18:0), EC 2.3.1.179, 2.3.1.41
   H+ + Malonyl-acyl-carrierprotein- + Palmitoyl-ACP -> CO2 + ACP + 3-Oxooctadecanoyl-[acyl-carrier protein]  (cytosol)
   Genes: CP170812_1_1162

63. 3-oxoacyl-[acyl-carrier-protein] reductase (n-C18:0), EC 1.1.1.100
   H+ + NADPH + 3-Oxooctadecanoyl-[acyl-carrier protein] <-> NADP + R-3-Hydroxyoctadecanoyl-acyl-carrierprotein-  (cytosol)

64. 3-hydroxyacyl-[acyl-carrier-protein] dehydratase (n-C18:0), EC 4.2.1.59
   R-3-Hydroxyoctadecanoyl-acyl-carrierprotein- -> H2O + trans-octadec-2-enoyl-[acyl-carrier protein]  (cytosol)
   KEGG R07764; MetaNetX MNXR94883

65. 3-oxoacyl-[acyl-carrier-protein] synthase (n-C18:1), EC 2.3.1.179, 2.3.1.41
   H+ + Malonyl-acyl-carrierprotein- + Hexadecenoyl-ACP -> CO2 + ACP + 3-oxo-cis-vacc-11-enoyl-[acyl-carrier protein]  (cytosol)
   Genes: CP170812_1_1162

66. 3-oxoacyl-[acyl-carrier-protein] reductase (n-C18:1), EC 1.1.1.100
   H+ + NADPH + 3-oxo-cis-vacc-11-enoyl-[acyl-carrier protein] <-> NADP + (R)-3-hydroxy-cis-vacc-11-enoyl-[acyl-carrier protein]  (cytosol)

67. 3-hydroxyacyl-[acyl-carrier-protein] dehydratase (n-C18:1), EC 4.2.1.59
   (R)-3-hydroxy-cis-vacc-11-enoyl-[acyl-carrier protein] -> H2O + trans-3-cis-11-vacceoyl-[acyl-carrier protein]  (cytosol)

68. fatty-acid-CoA ligase (decanoate transport via vectoral Co-A coupling), EC 6.2.1.2, 6.2.1.3
   ATP [cytosol] + CoA [cytosol] + H+ [extracellular space] + Decanoate [extracellular space] -> PPi [cytosol] + 2 H+ [cytosol] + AMP [cytosol] + Decanoyl-CoA [cytosol]
   Genes: CP170812_1_879

69. fatty-acid-CoA ligase (dodecanoate transport via vectoral Co-A coupling), EC 6.2.1.2, 6.2.1.3
   ATP [cytosol] + CoA [cytosol] + H+ [extracellular space] + ddca [extracellular space] -> PPi [cytosol] + 2 H+ [cytosol] + AMP [cytosol] + Lauroyl-CoA [cytosol]
   Genes: CP170812_1_879

70. fatty-acid-CoA ligase (tetradecanoate transport via vectoral Co-A coupling), EC 6.2.1.2, 6.2.1.3
   ATP [cytosol] + CoA [cytosol] + H+ [extracellular space] + Myristic acid [extracellular space] -> PPi [cytosol] + 2 H+ [cytosol] + AMP [cytosol] + Myristoyl-CoA [cytosol]
   Genes: CP170812_1_879

71. fatty-acid-CoA ligase (tetradecenoate transport via vectoral Co-A coupling), EC 6.2.1.2, 6.2.1.3
   ATP [cytosol] + CoA [cytosol] + H+ [extracellular space] + tetradecenoate [extracellular space] -> PPi [cytosol] + H+ [cytosol] + AMP [cytosol] + Tetradecenoyl-CoA [cytosol]
   Genes: CP170812_1_879

72. fatty-acid-CoA ligase (hexadecanoate transport via vectoral Co-A coupling), EC 6.2.1.2, 6.2.1.3
   ATP [cytosol] + CoA [cytosol] + H+ [extracellular space] + Palmitate [extracellular space] -> PPi [cytosol] + 2 H+ [cytosol] + AMP [cytosol] + Palmitoyl-CoA [cytosol]
   Genes: CP170812_1_879

73. fatty-acid-CoA ligase (hexadecenoate transport via vectoral Co-A coupling), EC 6.2.1.2, 6.2.1.3
   ATP [cytosol] + CoA [cytosol] + H+ [extracellular space] + hexadecenoate [extracellular space] -> PPi [cytosol] + H+ [cytosol] + AMP [cytosol] + Hexadecenoyl-CoA [cytosol]
   Genes: CP170812_1_879

74. fatty-acid-CoA ligase (octadecanoate transport via vectoral Co-A coupling), EC 6.2.1.2, 6.2.1.3
   ATP [cytosol] + CoA [cytosol] + H+ [extracellular space] + ocdca [extracellular space] -> PPi [cytosol] + 2 H+ [cytosol] + AMP [cytosol] + strcoa [cytosol]
   Genes: CP170812_1_879

75. fatty-acid-CoA ligase (octadecenoate transport via vectoral Co-A coupling), EC 6.2.1.2, 6.2.1.3
   ATP [cytosol] + CoA [cytosol] + H+ [extracellular space] + octadecenoate [extracellular space] -> PPi [cytosol] + H+ [cytosol] + AMP [cytosol] + Octadecenoyl-CoA [cytosol]
   Genes: CP170812_1_879

76. fatty-acid-CoA ligase (hexanoate transport via vectoral Co-A coupling), EC 6.2.1.2, 6.2.1.3
   ATP [cytosol] + CoA [cytosol] + H+ [extracellular space] + Hexanoate [extracellular space] -> PPi [cytosol] + 2 H+ [cytosol] + AMP [cytosol] + Hexanoyl-CoA [cytosol]
   Genes: CP170812_1_879

77. fatty-acid-CoA ligase (octanoate transport via vectoral Co-A coupling), EC 6.2.1.2, 6.2.1.3
   ATP [cytosol] + CoA [cytosol] + H+ [extracellular space] + octanoate [extracellular space] -> PPi [cytosol] + 2 H+ [cytosol] + AMP [cytosol] + Octanoyl-CoA [cytosol]
   Genes: CP170812_1_879

78. octanoyl-CoA ligase, EC 6.2.1.2, 6.2.1.3
   ATP + CoA + octanoate -> PPi + H+ + AMP + Octanoyl-CoA  (cytosol)
   Genes: CP170812_1_879
   MetaNetX MNXR99205

79. fatty-acid--CoA ligase (octadecynoate), EC 6.2.1.2, 6.2.1.3
   ATP + CoA + octadecynoate -> PPi + AMP + Octadecynoyl-CoA  (cytosol)
   Genes: CP170812_1_879

80. acyl-coenzyme A ligase, EC 6.2.1.2, 6.2.1.3
   ATP + CoA + ocdca -> PPi + H+ + AMP + strcoa  (cytosol)
   Genes: CP170812_1_879
   MetaNetX MNXR99164

81. fatty-acid--CoA ligase (decanoate), peroxisomal, EC 6.2.1.2, 6.2.1.3
   ATP + CoA + Decanoate -> PPi + H+ + AMP + Decanoyl-CoA  (cytosol)
   Genes: CP170812_1_879
   MetaNetX MNXR118203

82. fatty-acid--CoA ligase (Iso-C16:1), EC 6.2.1.2, 6.2.1.3
   ATP + CoA + Fatty acid (Iso-C16:1) <-> PPi + H+ + AMP + Iso-C16:1 CoA  (cytosol)
   Genes: CP170812_1_879

83. fatty-acid--CoA ligase (anteiso-C17:1), EC 6.2.1.2, 6.2.1.3
   ATP + CoA + Fatty acid (Anteiso-C17:1) <-> PPi + H+ + AMP + Anteiso-C17:1 CoA  (cytosol)
   Genes: CP170812_1_879

84. fatty-acid--CoA ligase (Iso-C17:1), EC 6.2.1.2, 6.2.1.3
   ATP + CoA + Fatty acid (Iso-C17:1) <-> PPi + H+ + AMP + Iso-C17:1 CoA  (cytosol)
   Genes: CP170812_1_879

85. fatty-acid--CoA ligase (Iso-C14:0), EC 6.2.1.2, 6.2.1.3
   ATP + CoA + fa1 -> PPi + AMP + Iso-C14:0 CoA  (cytosol)
   Genes: CP170812_1_879

86. fatty-acid--CoA ligase (anteiso-C15:0), EC 6.2.1.2, 6.2.1.3
   ATP + CoA + fa4 -> PPi + AMP + Anteiso-C15:0 CoA  (cytosol)
   Genes: CP170812_1_879

87. fatty-acid--CoA ligase (Iso-C15:0), EC 6.2.1.2, 6.2.1.3
   ATP + CoA + fa3 -> PPi + AMP + Iso-C15:0 CoA  (cytosol)
   Genes: CP170812_1_879

88. fatty-acid--CoA ligase (Iso-C16:0), EC 6.2.1.2, 6.2.1.3
   ATP + CoA + fa6 -> PPi + AMP + Iso-C16:0 CoA  (cytosol)
   Genes: CP170812_1_879

89. fatty-acid--CoA ligase (Iso-C17:0), EC 6.2.1.2, 6.2.1.3
   ATP + CoA + fa11 -> PPi + AMP + Iso-C17:0 CoA  (cytosol)
   Genes: CP170812_1_879

90. acyl coa transferase (c18:1(c9)), EC 6.2.1.2, 6.2.1.3
   ATP + CoA + Oleate -> PPi + H+ + AMP + cis-octadec-9-enoyl-coa  (cytosol)
   Genes: CP170812_1_879
   MetaNetX MNXR122919

91. b-ketoacyl synthetase (Iso-C14:0), EC 2.3.1.179, 2.3.1.41
   12 H+ + 8 NADPH + 4 Malonyl-acyl-carrierprotein- + Iso-C6:0 ACP -> 4 H2O + 4 CO2 + 8 NADP + 4 ACP + Iso-C14:0 ACP  (cytosol)
   Genes: CP170812_1_1162

92. b-ketoacyl synthetase (Iso-C15:0), EC 2.3.1.179, 2.3.1.41
   12 H+ + 8 NADPH + 4 Malonyl-acyl-carrierprotein- + Iso-C7:0 ACP -> 4 H2O + 4 CO2 + 8 NADP + 4 ACP + iso-C15:0 ACP  (cytosol)
   Genes: CP170812_1_1162

93. b-ketoacyl synthetase (C15:0), EC 2.3.1.179, 2.3.1.41
   15 H+ + 10 NADPH + 5 Malonyl-acyl-carrierprotein- + Fatty Acid (n-C5:0 ACP) -> 5 H2O + 5 CO2 + 10 NADP + 5 ACP + pentadecanoyl-ACP (n-C15:0ACP)  (cytosol)
   Genes: CP170812_1_1162

94. b-ketoacyl synthetase (Iso-C16:0), EC 2.3.1.179, 2.3.1.41
   15 H+ + 10 NADPH + 5 Malonyl-acyl-carrierprotein- + Iso-C6:0 ACP -> 5 H2O + 5 CO2 + 10 NADP + 5 ACP + Iso-C16:0 ACP  (cytosol)
   Genes: CP170812_1_1162

95. b-ketoacyl synthetase (C17:0), EC 2.3.1.179, 2.3.1.41
   18 H+ + 12 NADPH + 6 Malonyl-acyl-carrierprotein- + Fatty Acid (n-C5:0 ACP) -> 6 H2O + 6 CO2 + 12 NADP + 6 ACP + heptadecanoyl-ACP (n-C17:0ACP)  (cytosol)
   Genes: CP170812_1_1162